Reactions with no subsystem in Komagataella phaffii GS115 (part 76 of 129)
Subsystem of modelPP_EST (edkerk/pcSecYeastSpecies), a genome-scale metabolic model of Komagataella phaffii GS115. It holds 18090 reactions and 849 genes.

reaction | equation | compartment | EC | gene rule | PMID
PAS_chr3_0511_ERNG_FLI_NG_sec_Cwh41p_complex: PAS_chr3_0511_ERNG_FLI_NG_Cwh41p_complex ER Glycan trimming I | H2O + PAS_chr3_0511_G3M9 → D-Glucose + PAS_chr3_0511_G2M9 | endoplasmic reticulum | - | - | -
PAS_chr3_0511_ERNG_FLII_NG_sec_Rot2p_complex: PAS_chr3_0511_ERNG_FLII_NG_Rot2p_complex ER Glycan trimming II | H2O + PAS_chr3_0511_G2M9 → D-Glucose + PAS_chr3_0511_G1M9 | endoplasmic reticulum | - | - | -
PAS_chr3_0511_ERNG_FLIII_NG_sec_Rot2p_complex: PAS_chr3_0511_ERNG_FLIII_NG_Rot2p_complex ER Glycan trimming III | H2O + PAS_chr3_0511_G1M9 → D-Glucose + PAS_chr3_0511_M9 | endoplasmic reticulum | - | - | -
PAS_chr3_0511_ERNG_FLIV_NG_sec_Mns1p_complex: PAS_chr3_0511_ERNG_FLIV_NG_Mns1p_complex ER demanosylation I | H2O + PAS_chr3_0511_M9 → D-Mannose + PAS_chr3_0511_M8 | endoplasmic reticulum | - | - | -
PAS_chr3_0511_COPII_TransM_ERGL1B_sec_Sec12p_Sar1p_Sec23p_Sec24p_Bet1p_Bos1p_complex: PAS_chr3_0511_M8_COPII_TransM_ERGL1B_sec_Sec12p_Sar1p_Sec23p_Sec24p_Bet1p_Bos1p_complex Pre budding complex forming for soluble proteins | H2O + GTP + PAS_chr3_0511_M8 → Phosphate + H+ + GDP + PAS_chr3_0511_M8_COP_coated | endoplasmic reticulum | - | - | -
PAS_chr3_0511_COPII_TransM_ERGL1B_sec_Sec12p_Sar1p_Shl23p_Lst1p_Bet1p_Bos1p_complex: PAS_chr3_0511_M8_COPII_TransM_ERGL1B_sec_Sec12p_Sar1p_Shl23p_Lst1p_Bet1p_Bos1p_complex Pre budding complex forming for soluble proteins | H2O + GTP + PAS_chr3_0511_M8 → Phosphate + H+ + GDP + PAS_chr3_0511_M8_COP_coated | endoplasmic reticulum | - | - | -
PAS_chr3_0511_misfold_ERAD_sec_Kar2p_complex: PAS chr3 0511 M9 ERAD misfold sec Kar2p complex | 14 ATP + 14 H2O + PAS_chr3_0511_M9 → 14 ADP + 14 Phosphate + 14 H+ + PAS_chr3_0511_M9_misf | endoplasmic reticulum | - | - | -
PAS_chr3_0511_ERAD2B: PAS chr3 0511 M9 ERAD2B | PAS_chr3_0511_M9_misf → PAS_chr3_0511_M9_misf_G1 | endoplasmic reticulum | - | - | -
PAS_chr3_0511_ERAD3A_sec_Mns1p_complex: PAS_chr3_0511_M9_ER demanosylation_s_ERAD3A_sec_Mns1p_complex | H2O + PAS_chr3_0511_M9_misf_G1 → D-Mannose + PAS_chr3_0511_M9_misf_G2 | endoplasmic reticulum | - | - | -
PAS_chr3_0511_ERAD4A_sec_Mnl1p_Pdi1p_complex: PAS_chr3_0511_M9_ERNG_FL_NG_Htm1p_Pdi1P complex ER demanosylation | H2O + PAS_chr3_0511_M9_misf_G2 → D-Mannose + PAS_chr3_0511_M9_misf_G3 | endoplasmic reticulum | - | - | -
PAS_chr3_0511_ERAD5B: PAS chr3 0511 M9 GPImisfoldII | PAS_chr3_0511_M9_misf_G3 → PAS_chr3_0511_M9_misf_G4 | endoplasmic reticulum | - | - | -
PAS_chr3_0511_ERADL_sec_Ubc6p_Ubc7p_Yos9p_Hrd1p_Hrd3p_Der1p_Usa1p_complex: PAS_chr3_0511_M9_Survaliancecplx formation of misfoled protein_Yos9p_Hrd3p_Hrd1p_Usa1p_Der1p | PAS_chr3_0511_M9_misf_G4 → PAS_chr3_0511_M9_misf_G5 | endoplasmic reticulum | - | - | -
PAS_chr3_0511_cycle_accumulation: PAS chr3 0511 M9 cycle accumulation | PAS_chr3_0511_M9_misf → PAS_chr3_0511_M9_misf2 | endoplasmic reticulum | - | - | -
PAS_chr3_0511_cycle_accumulation_sec_acc_Kar2p_complex: PAS chr3 0511 M9 cycle accumulation sec acc kar2p complex | 140 ATP + 140 H2O + PAS_chr3_0511_M9_misf2 → 140 ADP + 140 Phosphate + 140 H+ + PAS_chr3_0511_M9_misfolding_acc | endoplasmic reticulum | - | - | -
PAS_chr3_0512_folding_c: PAS_chr3_0512 folding into c | PAS_chr3_0512_peptide → PAS_chr3_0512_folding | cytoplasm | - | - | -
PAS_chr3_0512_misfold_c: PAS_chr3_0512 Misfolding | PAS_chr3_0512_folding → PAS_chr3_0512_misfolding | cytoplasm | - | - | -
PAS_chr3_0512_degradation_misfolding_c: PAS_chr3_0512 Misfolding | PAS_chr3_0512_misfolding → PAS_chr3_0512_subunit | cytoplasm | - | - | -
r_PAS_chr3_0512_subunit_degradation | 1007 H2O + 1007 ATP + PAS_chr3_0512_subunit → 1007 H+ + 1007 Phosphate + 19 L-Glutamine + 67 L-Glutamate + 1007 ADP + 13 L-Methionine + 85 L-Serine + 32 L-Alanine + 86 L-Aspartate + 40 Glycine + 37 L-Asparagine + 28 L-Arginine + 4 L-Tryptophan + 29 L-Phenylalanine + 52 L-Lysine + 28 L-Tyrosine + 43 L-Threonine + 3 L-Cysteine + 73 L-Leucine + 12 L-Histidine + 40 L-Valine + 44 L-Proline + 41 L-Isoleucine | cytoplasm | - | - | -
PAS_chr3_0528_folding_c: PAS_chr3_0528 folding into c | PAS_chr3_0528_peptide → PAS_chr3_0528_folding | cytoplasm | - | - | -
PAS_chr3_0528_misfold_c: PAS_chr3_0528 Misfolding | PAS_chr3_0528_folding → PAS_chr3_0528_misfolding | cytoplasm | - | - | -
PAS_chr3_0528_degradation_misfolding_c: PAS_chr3_0528 Misfolding | PAS_chr3_0528_misfolding → PAS_chr3_0528_subunit | cytoplasm | - | - | -
r_PAS_chr3_0528_subunit_degradation | 577 H2O + 577 ATP + PAS_chr3_0528_subunit → 577 H+ + 577 Phosphate + 13 L-Glutamine + 32 L-Glutamate + 577 ADP + 8 L-Methionine + 31 L-Serine + 40 L-Alanine + 25 L-Aspartate + 29 Glycine + 16 L-Asparagine + 11 L-Arginine + 6 L-Tryptophan + 16 L-Phenylalanine + 34 L-Lysine + 16 L-Tyrosine + 27 L-Threonine + 6 L-Cysteine + 46 L-Leucine + 5 L-Histidine + 34 L-Valine + 22 L-Proline + 28 L-Isoleucine | cytoplasm | - | - | -
PAS_chr3_0535_Post_translation_PSTA_sec_RAC_complex | PAS_chr3_0535_peptide → PAS_chr3_0535_translocate_1 | cytoplasm | - | - | -
PAS_chr3_0535_Post_translation_PSTA_sec_Ssa1_Ydj1_Snl1_complex | H2O + ATP + PAS_chr3_0535_translocate_1 → H+ + Phosphate + ADP + PAS_chr3_0535_translocate_2 | cytoplasm | - | - | -
PAS_chr3_0535_Post_translation_PSTA_sec_SEC61SEC63C_complex | PAS_chr3_0535_translocate_2 → PAS_chr3_0535_translocate_3 | cytoplasm | - | - | -
PAS_chr3_0535_ERNG_NG_sec_OSTC_complex: PAS_chr3_0535_ERNG_NG_OSTC_complex ER N-glycosylation | (Glc)3(GlcNAc)2(Man)9(PP-Dol)1 + PAS_chr3_0535 → Dolichyl phosphate + PAS_chr3_0535_G3M9 | endoplasmic reticulum | - | - | -
PAS_chr3_0535_ERNG_FLI_NG_sec_Cwh41p_complex: PAS_chr3_0535_ERNG_FLI_NG_Cwh41p_complex ER Glycan trimming I | H2O + PAS_chr3_0535_G3M9 → D-Glucose + PAS_chr3_0535_G2M9 | endoplasmic reticulum | - | - | -
PAS_chr3_0535_ERNG_FLII_NG_sec_Rot2p_complex: PAS_chr3_0535_ERNG_FLII_NG_Rot2p_complex ER Glycan trimming II | H2O + PAS_chr3_0535_G2M9 → D-Glucose + PAS_chr3_0535_G1M9 | endoplasmic reticulum | - | - | -
PAS_chr3_0535_ERNG_FLIII_NG_sec_Rot2p_complex: PAS_chr3_0535_ERNG_FLIII_NG_Rot2p_complex ER Glycan trimming III | H2O + PAS_chr3_0535_G1M9 → D-Glucose + PAS_chr3_0535_M9 | endoplasmic reticulum | - | - | -
PAS_chr3_0535_ERNG_FLIV_NG_sec_Mns1p_complex: PAS_chr3_0535_ERNG_FLIV_NG_Mns1p_complex ER demanosylation I | H2O + PAS_chr3_0535_M9 → D-Mannose + PAS_chr3_0535_M8 | endoplasmic reticulum | - | - | -
PAS_chr3_0535_COPII_TransM_ERGL1B_sec_Sec12p_Sar1p_Sec23p_Sec24p_Bet1p_Bos1p_complex: PAS_chr3_0535_M8_COPII_TransM_ERGL1B_sec_Sec12p_Sar1p_Sec23p_Sec24p_Bet1p_Bos1p_complex Pre budding complex forming for soluble proteins | H2O + GTP + PAS_chr3_0535_M8 → Phosphate + H+ + GDP + PAS_chr3_0535_M8_COP_coated | endoplasmic reticulum | - | - | -
PAS_chr3_0535_COPII_TransM_ERGL1B_sec_Sec12p_Sar1p_Shl23p_Lst1p_Bet1p_Bos1p_complex: PAS_chr3_0535_M8_COPII_TransM_ERGL1B_sec_Sec12p_Sar1p_Shl23p_Lst1p_Bet1p_Bos1p_complex Pre budding complex forming for soluble proteins | H2O + GTP + PAS_chr3_0535_M8 → Phosphate + H+ + GDP + PAS_chr3_0535_M8_COP_coated | endoplasmic reticulum | - | - | -
PAS_chr3_0535_misfold_ERAD_sec_Kar2p_complex: PAS chr3 0535 M9 ERAD misfold sec Kar2p complex | 10 ATP + 10 H2O + PAS_chr3_0535_M9 → 10 ADP + 10 Phosphate + 10 H+ + PAS_chr3_0535_M9_misf | endoplasmic reticulum | - | - | -
PAS_chr3_0535_ERAD2B: PAS chr3 0535 M9 ERAD2B | PAS_chr3_0535_M9_misf → PAS_chr3_0535_M9_misf_G1 | endoplasmic reticulum | - | - | -
PAS_chr3_0535_ERAD3A_sec_Mns1p_complex: PAS_chr3_0535_M9_ER demanosylation_s_ERAD3A_sec_Mns1p_complex | H2O + PAS_chr3_0535_M9_misf_G1 → D-Mannose + PAS_chr3_0535_M9_misf_G2 | endoplasmic reticulum | - | - | -
PAS_chr3_0535_ERAD4A_sec_Mnl1p_Pdi1p_complex: PAS_chr3_0535_M9_ERNG_FL_NG_Htm1p_Pdi1P complex ER demanosylation | H2O + PAS_chr3_0535_M9_misf_G2 → D-Mannose + PAS_chr3_0535_M9_misf_G3 | endoplasmic reticulum | - | - | -
PAS_chr3_0535_ERAD5B: PAS chr3 0535 M9 GPImisfoldII | PAS_chr3_0535_M9_misf_G3 → PAS_chr3_0535_M9_misf_G4 | endoplasmic reticulum | - | - | -
PAS_chr3_0535_ERADM_sec_Ubc6p_Ubc7p_Hrd1p_Hrd3p_Der1p_complex: PAS chr3 0535 M9 sec Ubc6p Ubc7p Hrd1p Hrd3p Der1p complex | PAS_chr3_0535_M9_misf_G4 → PAS_chr3_0535_M9_misf_G5 | endoplasmic reticulum | - | - | -
PAS_chr3_0535_ERADM2_sec_Ubc6p_Ubc7p_Doa10p_complex: PAS chr3 0535 M9 ERADM2 sec Ubc6p Ubc7p Doa10p complex | PAS_chr3_0535_M9_misf_G4 → PAS_chr3_0535_M9_misf_G5 | endoplasmic reticulum | - | - | -
PAS_chr3_0535_cycle_accumulation: PAS chr3 0535 M9 cycle accumulation | PAS_chr3_0535_M9_misf → PAS_chr3_0535_M9_misf2 | endoplasmic reticulum | - | - | -
PAS_chr3_0535_cycle_accumulation_sec_acc_Kar2p_complex: PAS chr3 0535 M9 cycle accumulation sec acc kar2p complex | 100 ATP + 100 H2O + PAS_chr3_0535_M9_misf2 → 100 ADP + 100 Phosphate + 100 H+ + PAS_chr3_0535_M9_misfolding_acc | endoplasmic reticulum | - | - | -
PAS_chr3_0552_co_translation_TC_sec_SRPC_complex: PAS_chr3_0552 signal peptide recognition | PAS_chr3_0552_peptide → PAS_chr3_0552_translocate_1 | cytoplasm | - | - | -
PAS_chr3_0552_co_translation_TC_sec_SRC_complex: PAS_chr3_0552 signal peptide recognition | PAS_chr3_0552_translocate_1 → PAS_chr3_0552_translocate_2 | cytoplasm | - | - | -
PAS_chr3_0552_co_translation_TC_sec_SEC61C_complex: Biding of PAS_chr3_0552-SRPC-SRC to the translocator SEC61C SRCPC and SRC dissociation | 2 H2O + 2 GTP + PAS_chr3_0552_translocate_2 → H+ + 2 Phosphate + 2 GDP + PAS_chr3_0552_translocate_3 | cytoplasm | - | - | -
PAS_chr3_0552_co_translation_TC_sec_SSH1C_complex: Biding of PAS_chr3_0552-SRPC-SRC to the translocator SEC61C alternative SRCPC and SRC dissociation | 2 H2O + 2 GTP + PAS_chr3_0552_translocate_2 → H+ + 2 Phosphate + 2 GDP + PAS_chr3_0552_translocate_3 | cytoplasm | - | - | -
PAS_chr3_0552_ERNG_NG_sec_OSTC_complex: PAS_chr3_0552_ERNG_NG_OSTC_complex ER N-glycosylation | 2 (Glc)3(GlcNAc)2(Man)9(PP-Dol)1 + PAS_chr3_0552 → 2 Dolichyl phosphate + PAS_chr3_0552_G3M9 | endoplasmic reticulum | - | - | -
PAS_chr3_0552_ERNG_FLI_NG_sec_Cwh41p_complex: PAS_chr3_0552_ERNG_FLI_NG_Cwh41p_complex ER Glycan trimming I | 2 H2O + PAS_chr3_0552_G3M9 → 2 D-Glucose + PAS_chr3_0552_G2M9 | endoplasmic reticulum | - | - | -
PAS_chr3_0552_ERNG_FLII_NG_sec_Rot2p_complex: PAS_chr3_0552_ERNG_FLII_NG_Rot2p_complex ER Glycan trimming II | 2 H2O + PAS_chr3_0552_G2M9 → 2 D-Glucose + PAS_chr3_0552_G1M9 | endoplasmic reticulum | - | - | -
PAS_chr3_0552_ERNG_FLIII_NG_sec_Rot2p_complex: PAS_chr3_0552_ERNG_FLIII_NG_Rot2p_complex ER Glycan trimming III | 2 H2O + PAS_chr3_0552_G1M9 → 2 D-Glucose + PAS_chr3_0552_M9 | endoplasmic reticulum | - | - | -
PAS_chr3_0552_ERNG_FLIV_NG_sec_Mns1p_complex: PAS_chr3_0552_ERNG_FLIV_NG_Mns1p_complex ER demanosylation I | 2 H2O + PAS_chr3_0552_M9 → 2 D-Mannose + PAS_chr3_0552_M8 | endoplasmic reticulum | - | - | -
PAS_chr3_0552_COPII_TransM_ERGL1B_sec_Sec12p_Sar1p_Sec23p_Sec24p_Bet1p_Bos1p_complex: PAS_chr3_0552_M8_COPII_TransM_ERGL1B_sec_Sec12p_Sar1p_Sec23p_Sec24p_Bet1p_Bos1p_complex Pre budding complex forming for soluble proteins | H2O + GTP + PAS_chr3_0552_M8 → Phosphate + H+ + GDP + PAS_chr3_0552_M8_COP_coated | endoplasmic reticulum | - | - | -
PAS_chr3_0552_COPII_TransM_ERGL1B_sec_Sec12p_Sar1p_Shl23p_Lst1p_Bet1p_Bos1p_complex: PAS_chr3_0552_M8_COPII_TransM_ERGL1B_sec_Sec12p_Sar1p_Shl23p_Lst1p_Bet1p_Bos1p_complex Pre budding complex forming for soluble proteins | H2O + GTP + PAS_chr3_0552_M8 → Phosphate + H+ + GDP + PAS_chr3_0552_M8_COP_coated | endoplasmic reticulum | - | - | -
PAS_chr3_0552_misfold_ERAD_sec_Kar2p_complex: PAS chr3 0552 M9 ERAD misfold sec Kar2p complex | 8 ATP + 8 H2O + PAS_chr3_0552_M9 → 8 ADP + 8 Phosphate + 8 H+ + PAS_chr3_0552_M9_misf | endoplasmic reticulum | - | - | -
PAS_chr3_0552_ERAD2B: PAS chr3 0552 M9 ERAD2B | PAS_chr3_0552_M9_misf → PAS_chr3_0552_M9_misf_G1 | endoplasmic reticulum | - | - | -
PAS_chr3_0552_ERAD3A_sec_Mns1p_complex: PAS_chr3_0552_M9_ER demanosylation_s_ERAD3A_sec_Mns1p_complex | 2 H2O + PAS_chr3_0552_M9_misf_G1 → 2 D-Mannose + PAS_chr3_0552_M9_misf_G2 | endoplasmic reticulum | - | - | -
PAS_chr3_0552_ERAD4A_sec_Mnl1p_Pdi1p_complex: PAS_chr3_0552_M9_ERNG_FL_NG_Htm1p_Pdi1P complex ER demanosylation | 2 H2O + PAS_chr3_0552_M9_misf_G2 → 2 D-Mannose + PAS_chr3_0552_M9_misf_G3 | endoplasmic reticulum | - | - | -
PAS_chr3_0552_ERAD5B: PAS chr3 0552 M9 GPImisfoldII | PAS_chr3_0552_M9_misf_G3 → PAS_chr3_0552_M9_misf_G4 | endoplasmic reticulum | - | - | -
PAS_chr3_0552_ERADM_sec_Ubc6p_Ubc7p_Hrd1p_Hrd3p_Der1p_complex: PAS chr3 0552 M9 sec Ubc6p Ubc7p Hrd1p Hrd3p Der1p complex | PAS_chr3_0552_M9_misf_G4 → PAS_chr3_0552_M9_misf_G5 | endoplasmic reticulum | - | - | -
PAS_chr3_0552_ERADM2_sec_Ubc6p_Ubc7p_Doa10p_complex: PAS chr3 0552 M9 ERADM2 sec Ubc6p Ubc7p Doa10p complex | PAS_chr3_0552_M9_misf_G4 → PAS_chr3_0552_M9_misf_G5 | endoplasmic reticulum | - | - | -
PAS_chr3_0552_cycle_accumulation: PAS chr3 0552 M9 cycle accumulation | PAS_chr3_0552_M9_misf → PAS_chr3_0552_M9_misf2 | endoplasmic reticulum | - | - | -
PAS_chr3_0552_cycle_accumulation_sec_acc_Kar2p_complex: PAS chr3 0552 M9 cycle accumulation sec acc kar2p complex | 80 ATP + 80 H2O + PAS_chr3_0552_M9_misf2 → 80 ADP + 80 Phosphate + 80 H+ + PAS_chr3_0552_M9_misfolding_acc | endoplasmic reticulum | - | - | -
PAS_chr3_0561_Post_translation_PSTA_sec_RAC_complex | PAS_chr3_0561_peptide → PAS_chr3_0561_translocate_1 | cytoplasm | - | - | -
PAS_chr3_0561_Post_translation_PSTA_sec_Ssa1_Ydj1_Snl1_complex | H2O + ATP + PAS_chr3_0561_translocate_1 → H+ + Phosphate + ADP + PAS_chr3_0561_translocate_2 | cytoplasm | - | - | -
PAS_chr3_0561_Post_translation_PSTA_sec_SEC61SEC63C_complex | PAS_chr3_0561_translocate_2 → PAS_chr3_0561_translocate_3 | cytoplasm | - | - | -
PAS_chr3_0561_ERNG_NG_sec_OSTC_complex: PAS_chr3_0561_ERNG_NG_OSTC_complex ER N-glycosylation | 3 (Glc)3(GlcNAc)2(Man)9(PP-Dol)1 + PAS_chr3_0561 → 3 Dolichyl phosphate + PAS_chr3_0561_G3M9 | endoplasmic reticulum | - | - | -
PAS_chr3_0561_ERNG_FLI_NG_sec_Cwh41p_complex: PAS_chr3_0561_ERNG_FLI_NG_Cwh41p_complex ER Glycan trimming I | 3 H2O + PAS_chr3_0561_G3M9 → 3 D-Glucose + PAS_chr3_0561_G2M9 | endoplasmic reticulum | - | - | -
PAS_chr3_0561_ERNG_FLII_NG_sec_Rot2p_complex: PAS_chr3_0561_ERNG_FLII_NG_Rot2p_complex ER Glycan trimming II | 3 H2O + PAS_chr3_0561_G2M9 → 3 D-Glucose + PAS_chr3_0561_G1M9 | endoplasmic reticulum | - | - | -
PAS_chr3_0561_ERNG_FLIII_NG_sec_Rot2p_complex: PAS_chr3_0561_ERNG_FLIII_NG_Rot2p_complex ER Glycan trimming III | 3 H2O + PAS_chr3_0561_G1M9 → 3 D-Glucose + PAS_chr3_0561_M9 | endoplasmic reticulum | - | - | -
PAS_chr3_0561_ERNG_FLIV_NG_sec_Mns1p_complex: PAS_chr3_0561_ERNG_FLIV_NG_Mns1p_complex ER demanosylation I | 3 H2O + PAS_chr3_0561_M9 → 3 D-Mannose + PAS_chr3_0561_M8 | endoplasmic reticulum | - | - | -
PAS_chr3_0561_COPII_TransM_ERGL1B_sec_Sec12p_Sar1p_Sec23p_Sec24p_Bet1p_Bos1p_complex: PAS_chr3_0561_M8_COPII_TransM_ERGL1B_sec_Sec12p_Sar1p_Sec23p_Sec24p_Bet1p_Bos1p_complex Pre budding complex forming for soluble proteins | H2O + GTP + PAS_chr3_0561_M8 → Phosphate + H+ + GDP + PAS_chr3_0561_M8_COP_coated | endoplasmic reticulum | - | - | -
PAS_chr3_0561_COPII_TransM_ERGL1B_sec_Sec12p_Sar1p_Shl23p_Lst1p_Bet1p_Bos1p_complex: PAS_chr3_0561_M8_COPII_TransM_ERGL1B_sec_Sec12p_Sar1p_Shl23p_Lst1p_Bet1p_Bos1p_complex Pre budding complex forming for soluble proteins | H2O + GTP + PAS_chr3_0561_M8 → Phosphate + H+ + GDP + PAS_chr3_0561_M8_COP_coated | endoplasmic reticulum | - | - | -
PAS_chr3_0561_misfold_ERAD_sec_Kar2p_complex: PAS chr3 0561 M9 ERAD misfold sec Kar2p complex | 16 ATP + 16 H2O + PAS_chr3_0561_M9 → 16 ADP + 16 Phosphate + 16 H+ + PAS_chr3_0561_M9_misf | endoplasmic reticulum | - | - | -
PAS_chr3_0561_ERAD2B: PAS chr3 0561 M9 ERAD2B | PAS_chr3_0561_M9_misf → PAS_chr3_0561_M9_misf_G1 | endoplasmic reticulum | - | - | -
PAS_chr3_0561_ERAD3A_sec_Mns1p_complex: PAS_chr3_0561_M9_ER demanosylation_s_ERAD3A_sec_Mns1p_complex | 3 H2O + PAS_chr3_0561_M9_misf_G1 → 3 D-Mannose + PAS_chr3_0561_M9_misf_G2 | endoplasmic reticulum | - | - | -
PAS_chr3_0561_ERAD4A_sec_Mnl1p_Pdi1p_complex: PAS_chr3_0561_M9_ERNG_FL_NG_Htm1p_Pdi1P complex ER demanosylation | 3 H2O + PAS_chr3_0561_M9_misf_G2 → 3 D-Mannose + PAS_chr3_0561_M9_misf_G3 | endoplasmic reticulum | - | - | -
PAS_chr3_0561_ERAD5B: PAS chr3 0561 M9 GPImisfoldII | PAS_chr3_0561_M9_misf_G3 → PAS_chr3_0561_M9_misf_G4 | endoplasmic reticulum | - | - | -
PAS_chr3_0561_ERADM_sec_Ubc6p_Ubc7p_Hrd1p_Hrd3p_Der1p_complex: PAS chr3 0561 M9 sec Ubc6p Ubc7p Hrd1p Hrd3p Der1p complex | PAS_chr3_0561_M9_misf_G4 → PAS_chr3_0561_M9_misf_G5 | endoplasmic reticulum | - | - | -
PAS_chr3_0561_ERADM2_sec_Ubc6p_Ubc7p_Doa10p_complex: PAS chr3 0561 M9 ERADM2 sec Ubc6p Ubc7p Doa10p complex | PAS_chr3_0561_M9_misf_G4 → PAS_chr3_0561_M9_misf_G5 | endoplasmic reticulum | - | - | -
PAS_chr3_0561_cycle_accumulation: PAS chr3 0561 M9 cycle accumulation | PAS_chr3_0561_M9_misf → PAS_chr3_0561_M9_misf2 | endoplasmic reticulum | - | - | -
PAS_chr3_0561_cycle_accumulation_sec_acc_Kar2p_complex: PAS chr3 0561 M9 cycle accumulation sec acc kar2p complex | 160 ATP + 160 H2O + PAS_chr3_0561_M9_misf2 → 160 ADP + 160 Phosphate + 160 H+ + PAS_chr3_0561_M9_misfolding_acc | endoplasmic reticulum | - | - | -
PAS_chr3_0566_folding_c: PAS_chr3_0566 folding into c | PAS_chr3_0566_peptide → PAS_chr3_0566_folding | cytoplasm | - | - | -
PAS_chr3_0566_misfold_c: PAS_chr3_0566 Misfolding | PAS_chr3_0566_folding → PAS_chr3_0566_misfolding | cytoplasm | - | - | -
PAS_chr3_0566_degradation_misfolding_c: PAS_chr3_0566 Misfolding | PAS_chr3_0566_misfolding → PAS_chr3_0566_subunit | cytoplasm | - | - | -
r_PAS_chr3_0566_subunit_degradation | 507 H2O + 507 ATP + PAS_chr3_0566_subunit → 507 H+ + 507 Phosphate + 12 L-Glutamine + 25 L-Glutamate + 507 ADP + 6 L-Methionine + 32 L-Serine + 36 L-Alanine + 18 L-Aspartate + 30 Glycine + 20 L-Asparagine + 11 L-Arginine + 2 L-Tryptophan + 16 L-Phenylalanine + 27 L-Lysine + 14 L-Tyrosine + 20 L-Threonine + L-Cysteine + 37 L-Leucine + 9 L-Histidine + 35 L-Valine + 15 L-Proline + 25 L-Isoleucine | cytoplasm | - | - | -
PAS_chr3_0569_folding_c: PAS_chr3_0569 folding into c | PAS_chr3_0569_peptide → PAS_chr3_0569_folding | cytoplasm | - | - | -
PAS_chr3_0569_misfold_c: PAS_chr3_0569 Misfolding | PAS_chr3_0569_folding → PAS_chr3_0569_misfolding | cytoplasm | - | - | -
PAS_chr3_0569_degradation_misfolding_c: PAS_chr3_0569 Misfolding | PAS_chr3_0569_misfolding → PAS_chr3_0569_subunit | cytoplasm | - | - | -
r_PAS_chr3_0569_subunit_degradation | 877 H2O + 877 ATP + PAS_chr3_0569_subunit → 877 H+ + 877 Phosphate + 22 L-Glutamine + 39 L-Glutamate + 877 ADP + 13 L-Methionine + 43 L-Serine + 38 L-Alanine + 30 L-Aspartate + 59 Glycine + 39 L-Asparagine + 30 L-Arginine + 6 L-Tryptophan + 34 L-Phenylalanine + 38 L-Lysine + 31 L-Tyrosine + 44 L-Threonine + 8 L-Cysteine + 74 L-Leucine + 16 L-Histidine + 49 L-Valine + 30 L-Proline + 33 L-Isoleucine | cytoplasm | - | - | -
PAS_chr3_0579_Post_translation_PSTA_sec_RAC_complex | PAS_chr3_0579_peptide → PAS_chr3_0579_translocate_1 | cytoplasm | - | - | -
PAS_chr3_0579_Post_translation_PSTA_sec_Ssa1_Ydj1_Snl1_complex | H2O + ATP + PAS_chr3_0579_translocate_1 → H+ + Phosphate + ADP + PAS_chr3_0579_translocate_2 | cytoplasm | - | - | -
PAS_chr3_0579_Post_translation_PSTA_sec_SEC61SEC63C_complex | PAS_chr3_0579_translocate_2 → PAS_chr3_0579_translocate_3 | cytoplasm | - | - | -
PAS_chr3_0579_ERNG_NG_sec_OSTC_complex: PAS_chr3_0579_ERNG_NG_OSTC_complex ER N-glycosylation | 2 (Glc)3(GlcNAc)2(Man)9(PP-Dol)1 + PAS_chr3_0579 → 2 Dolichyl phosphate + PAS_chr3_0579_G3M9 | endoplasmic reticulum | - | - | -
PAS_chr3_0579_ERNG_FLI_NG_sec_Cwh41p_complex: PAS_chr3_0579_ERNG_FLI_NG_Cwh41p_complex ER Glycan trimming I | 2 H2O + PAS_chr3_0579_G3M9 → 2 D-Glucose + PAS_chr3_0579_G2M9 | endoplasmic reticulum | - | - | -
PAS_chr3_0579_ERNG_FLII_NG_sec_Rot2p_complex: PAS_chr3_0579_ERNG_FLII_NG_Rot2p_complex ER Glycan trimming II | 2 H2O + PAS_chr3_0579_G2M9 → 2 D-Glucose + PAS_chr3_0579_G1M9 | endoplasmic reticulum | - | - | -
PAS_chr3_0579_ERNG_FLIII_NG_sec_Rot2p_complex: PAS_chr3_0579_ERNG_FLIII_NG_Rot2p_complex ER Glycan trimming III | 2 H2O + PAS_chr3_0579_G1M9 → 2 D-Glucose + PAS_chr3_0579_M9 | endoplasmic reticulum | - | - | -
PAS_chr3_0579_ERNG_FLIV_NG_sec_Mns1p_complex: PAS_chr3_0579_ERNG_FLIV_NG_Mns1p_complex ER demanosylation I | 2 H2O + PAS_chr3_0579_M9 → 2 D-Mannose + PAS_chr3_0579_M8 | endoplasmic reticulum | - | - | -
PAS_chr3_0579_COPII_normal_ERGL1A_sec_Sec12p_Sar1p_Sec23p_Sec24p_Erv29p_Bet1p_Bos1p_complex: PAS_chr3_0579_M8_s_COPII_normal_ERGL1A_sec_Sec12p_Sar1p_Sec23p_Sec24p_Erv29p_Bet1p_Bos1p_complex Pre budding complex forming for soluble proteins | H2O + GTP + PAS_chr3_0579_M8 → Phosphate + H+ + GDP + PAS_chr3_0579_M8_COP_coated | endoplasmic reticulum | - | - | -
PAS_chr3_0579_COPII_normal_ERGL1A_sec_Sec12p_Sar1p_Shl23p_Lst1p_Erv29p_Bet1p_Bos1p_complex: PAS_chr3_0579_M8_s_COPII_normal_ERGL1A_sec_Sec12p_Sar1p_Shl23p_Lst1p_Erv29p_Bet1p_Bos1p_complex Pre budding complex forming for soluble proteins | H2O + GTP + PAS_chr3_0579_M8 → Phosphate + H+ + GDP + PAS_chr3_0579_M8_COP_coated | endoplasmic reticulum | - | - | -
PAS_chr3_0579_misfold_ERAD_sec_Kar2p_complex: PAS chr3 0579 M9 ERAD misfold sec Kar2p complex | 17 ATP + 17 H2O + PAS_chr3_0579_M9 → 17 ADP + 17 Phosphate + 17 H+ + PAS_chr3_0579_M9_misf | endoplasmic reticulum | - | - | -
PAS_chr3_0579_ERAD2B: PAS chr3 0579 M9 ERAD2B | PAS_chr3_0579_M9_misf → PAS_chr3_0579_M9_misf_G1 | endoplasmic reticulum | - | - | -
PAS_chr3_0579_ERAD3A_sec_Mns1p_complex: PAS_chr3_0579_M9_ER demanosylation_s_ERAD3A_sec_Mns1p_complex | 2 H2O + PAS_chr3_0579_M9_misf_G1 → 2 D-Mannose + PAS_chr3_0579_M9_misf_G2 | endoplasmic reticulum | - | - | -
PAS_chr3_0579_ERAD4A_sec_Mnl1p_Pdi1p_complex: PAS_chr3_0579_M9_ERNG_FL_NG_Htm1p_Pdi1P complex ER demanosylation | 2 H2O + PAS_chr3_0579_M9_misf_G2 → 2 D-Mannose + PAS_chr3_0579_M9_misf_G3 | endoplasmic reticulum | - | - | -
PAS_chr3_0579_ERAD5B: PAS chr3 0579 M9 GPImisfoldII | PAS_chr3_0579_M9_misf_G3 → PAS_chr3_0579_M9_misf_G4 | endoplasmic reticulum | - | - | -
PAS_chr3_0579_ERADL_sec_Ubc6p_Ubc7p_Yos9p_Hrd1p_Hrd3p_Der1p_Usa1p_complex: PAS_chr3_0579_M9_Survaliancecplx formation of misfoled protein_Yos9p_Hrd3p_Hrd1p_Usa1p_Der1p | PAS_chr3_0579_M9_misf_G4 → PAS_chr3_0579_M9_misf_G5 | endoplasmic reticulum | - | - | -
PAS_chr3_0579_cycle_accumulation: PAS chr3 0579 M9 cycle accumulation | PAS_chr3_0579_M9_misf → PAS_chr3_0579_M9_misf2 | endoplasmic reticulum | - | - | -
PAS_chr3_0579_cycle_accumulation_sec_acc_Kar2p_complex: PAS chr3 0579 M9 cycle accumulation sec acc kar2p complex | 170 ATP + 170 H2O + PAS_chr3_0579_M9_misf2 → 170 ADP + 170 Phosphate + 170 H+ + PAS_chr3_0579_M9_misfolding_acc | endoplasmic reticulum | - | - | -
PAS_chr3_0591_folding_c: PAS_chr3_0591 folding into c | PAS_chr3_0591_peptide → PAS_chr3_0591_folding | cytoplasm | - | - | -
PAS_chr3_0591_misfold_c: PAS_chr3_0591 Misfolding | PAS_chr3_0591_folding → PAS_chr3_0591_misfolding | cytoplasm | - | - | -
PAS_chr3_0591_degradation_misfolding_c: PAS_chr3_0591 Misfolding | PAS_chr3_0591_misfolding → PAS_chr3_0591_subunit | cytoplasm | - | - | -
r_PAS_chr3_0591_subunit_degradation | 488 H2O + 488 ATP + PAS_chr3_0591_subunit → 488 H+ + 488 Phosphate + 14 L-Glutamine + 21 L-Glutamate + 488 ADP + 12 L-Methionine + 36 L-Serine + 23 L-Alanine + 19 L-Aspartate + 32 Glycine + 16 L-Asparagine + 13 L-Arginine + 2 L-Tryptophan + 17 L-Phenylalanine + 20 L-Lysine + 11 L-Tyrosine + 25 L-Threonine + 8 L-Cysteine + 33 L-Leucine + 7 L-Histidine + 26 L-Valine + 14 L-Proline + 28 L-Isoleucine | cytoplasm | - | - | -
PAS_chr3_0597_Post_translation_PSTA_sec_RAC_complex | PAS_chr3_0597_peptide → PAS_chr3_0597_translocate_1 | cytoplasm | - | - | -
PAS_chr3_0597_Post_translation_PSTA_sec_Ssa1_Ydj1_Snl1_complex | H2O + ATP + PAS_chr3_0597_translocate_1 → H+ + Phosphate + ADP + PAS_chr3_0597_translocate_2 | cytoplasm | - | - | -
PAS_chr3_0597_Post_translation_PSTA_sec_SEC61SEC63C_complex | PAS_chr3_0597_translocate_2 → PAS_chr3_0597_translocate_3 | cytoplasm | - | - | -
PAS_chr3_0602_Post_translation_PSTA_sec_RAC_complex | PAS_chr3_0602_peptide → PAS_chr3_0602_translocate_1 | cytoplasm | - | - | -
PAS_chr3_0602_Post_translation_PSTA_sec_Ssa1_Ydj1_Snl1_complex | H2O + ATP + PAS_chr3_0602_translocate_1 → H+ + Phosphate + ADP + PAS_chr3_0602_translocate_2 | cytoplasm | - | - | -
PAS_chr3_0602_Post_translation_PSTA_sec_SEC61SEC63C_complex | PAS_chr3_0602_translocate_2 → PAS_chr3_0602_translocate_3 | cytoplasm | - | - | -
PAS_chr3_0604_folding_c: PAS_chr3_0604 folding into c | PAS_chr3_0604_peptide → PAS_chr3_0604_folding | cytoplasm | - | - | -
PAS_chr3_0604_misfold_c: PAS_chr3_0604 Misfolding | PAS_chr3_0604_folding → PAS_chr3_0604_misfolding | cytoplasm | - | - | -
PAS_chr3_0604_degradation_misfolding_c: PAS_chr3_0604 Misfolding | PAS_chr3_0604_misfolding → PAS_chr3_0604_subunit | cytoplasm | - | - | -
r_PAS_chr3_0604_subunit_degradation | 443 H2O + 443 ATP + PAS_chr3_0604_subunit → 443 H+ + 443 Phosphate + 14 L-Glutamine + 28 L-Glutamate + 443 ADP + 4 L-Methionine + 32 L-Serine + 19 L-Alanine + 16 L-Aspartate + 23 Glycine + 20 L-Asparagine + 10 L-Arginine + 2 L-Tryptophan + 8 L-Phenylalanine + 17 L-Lysine + 12 L-Tyrosine + 21 L-Threonine + 6 L-Cysteine + 32 L-Leucine + 6 L-Histidine + 29 L-Valine + 14 L-Proline + 29 L-Isoleucine | cytoplasm | - | - | -
PAS_chr3_0606_folding_c: PAS_chr3_0606 folding into c | PAS_chr3_0606_peptide → PAS_chr3_0606_folding | cytoplasm | - | - | -
PAS_chr3_0606_misfold_c: PAS_chr3_0606 Misfolding | PAS_chr3_0606_folding → PAS_chr3_0606_misfolding | cytoplasm | - | - | -
PAS_chr3_0606_degradation_misfolding_c: PAS_chr3_0606 Misfolding | PAS_chr3_0606_misfolding → PAS_chr3_0606_subunit | cytoplasm | - | - | -
r_PAS_chr3_0606_subunit_degradation | 2750 H2O + 2750 ATP + PAS_chr3_0606_subunit → 2750 H+ + 2750 Phosphate + 72 L-Glutamine + 126 L-Glutamate + 2750 ADP + 39 L-Methionine + 198 L-Serine + 93 L-Alanine + 138 L-Aspartate + 88 Glycine + 120 L-Asparagine + 89 L-Arginine + 24 L-Tryptophan + 128 L-Phenylalanine + 137 L-Lysine + 67 L-Tyrosine + 121 L-Threonine + 31 L-Cysteine + 260 L-Leucine + 51 L-Histidine + 104 L-Valine + 69 L-Proline + 162 L-Isoleucine | cytoplasm | - | - | -
PAS_chr3_0620_Post_translation_PSTA_sec_RAC_complex | PAS_chr3_0620_peptide → PAS_chr3_0620_translocate_1 | cytoplasm | - | - | -
PAS_chr3_0620_Post_translation_PSTA_sec_Ssa1_Ydj1_Snl1_complex | H2O + ATP + PAS_chr3_0620_translocate_1 → H+ + Phosphate + ADP + PAS_chr3_0620_translocate_2 | cytoplasm | - | - | -
PAS_chr3_0620_Post_translation_PSTA_sec_SEC61SEC63C_complex | PAS_chr3_0620_translocate_2 → PAS_chr3_0620_translocate_3 | cytoplasm | - | - | -
PAS_chr3_0630_folding_c: PAS_chr3_0630 folding into c | PAS_chr3_0630_peptide → PAS_chr3_0630_folding | cytoplasm | - | - | -
PAS_chr3_0630_misfold_c: PAS_chr3_0630 Misfolding | PAS_chr3_0630_folding → PAS_chr3_0630_misfolding | cytoplasm | - | - | -
PAS_chr3_0630_degradation_misfolding_c: PAS_chr3_0630 Misfolding | PAS_chr3_0630_misfolding → PAS_chr3_0630_subunit | cytoplasm | - | - | -
r_PAS_chr3_0630_subunit_degradation | 371 H2O + 371 ATP + PAS_chr3_0630_subunit → 371 H+ + 371 Phosphate + 13 L-Glutamine + 21 L-Glutamate + 371 ADP + 6 L-Methionine + 20 L-Serine + 8 L-Alanine + 17 L-Aspartate + 8 Glycine + 18 L-Asparagine + 12 L-Arginine + 5 L-Tryptophan + 12 L-Phenylalanine + 21 L-Lysine + 10 L-Tyrosine + 16 L-Threonine + 4 L-Cysteine + 36 L-Leucine + 12 L-Histidine + 11 L-Valine + 12 L-Proline + 25 L-Isoleucine | cytoplasm | - | - | -
PAS_chr3_0634_folding_c: PAS_chr3_0634 folding into c | PAS_chr3_0634_peptide → PAS_chr3_0634_folding | cytoplasm | - | - | -
PAS_chr3_0634_misfold_c: PAS_chr3_0634 Misfolding | PAS_chr3_0634_folding → PAS_chr3_0634_misfolding | cytoplasm | - | - | -
PAS_chr3_0634_degradation_misfolding_c: PAS_chr3_0634 Misfolding | PAS_chr3_0634_misfolding → PAS_chr3_0634_subunit | cytoplasm | - | - | -
r_PAS_chr3_0634_subunit_degradation | 536 H2O + 536 ATP + PAS_chr3_0634_subunit → 536 H+ + 536 Phosphate + 11 L-Glutamine + 31 L-Glutamate + 536 ADP + 14 L-Methionine + 30 L-Serine + 40 L-Alanine + 25 L-Aspartate + 38 Glycine + 15 L-Asparagine + 13 L-Arginine + L-Tryptophan + 15 L-Phenylalanine + 27 L-Lysine + 18 L-Tyrosine + 14 L-Threonine + 7 L-Cysteine + 28 L-Leucine + 13 L-Histidine + 23 L-Valine + 22 L-Proline + 29 L-Isoleucine | cytoplasm | - | - | -
PAS_chr3_0646_folding_c: PAS_chr3_0646 folding into c | PAS_chr3_0646_peptide → PAS_chr3_0646_folding | cytoplasm | - | - | -
PAS_chr3_0646_misfold_c: PAS_chr3_0646 Misfolding | PAS_chr3_0646_folding → PAS_chr3_0646_misfolding | cytoplasm | - | - | -
PAS_chr3_0646_degradation_misfolding_c: PAS_chr3_0646 Misfolding | PAS_chr3_0646_misfolding → PAS_chr3_0646_subunit | cytoplasm | - | - | -
r_PAS_chr3_0646_subunit_degradation | 2215 H2O + 2215 ATP + PAS_chr3_0646_subunit → 2215 H+ + 2215 Phosphate + 77 L-Glutamine + 127 L-Glutamate + 2215 ADP + 32 L-Methionine + 159 L-Serine + 86 L-Alanine + 124 L-Aspartate + 82 Glycine + 85 L-Asparagine + 121 L-Arginine + 29 L-Tryptophan + 65 L-Phenylalanine + 128 L-Lysine + 52 L-Tyrosine + 85 L-Threonine + 8 L-Cysteine + 141 L-Leucine + 47 L-Histidine + 90 L-Valine + 71 L-Proline + 96 L-Isoleucine | cytoplasm | - | - | -
PAS_chr3_0648_folding_c: PAS_chr3_0648 folding into c | PAS_chr3_0648_peptide → PAS_chr3_0648_folding | cytoplasm | - | - | -
PAS_chr3_0648_misfold_c: PAS_chr3_0648 Misfolding | PAS_chr3_0648_folding → PAS_chr3_0648_misfolding | cytoplasm | - | - | -
PAS_chr3_0648_degradation_misfolding_c: PAS_chr3_0648 Misfolding | PAS_chr3_0648_misfolding → PAS_chr3_0648_subunit | cytoplasm | - | - | -
r_PAS_chr3_0648_subunit_degradation | 448 H2O + 448 ATP + PAS_chr3_0648_subunit → 448 H+ + 448 Phosphate + 10 L-Glutamine + 19 L-Glutamate + 448 ADP + 12 L-Methionine + 18 L-Serine + 40 L-Alanine + 18 L-Aspartate + 29 Glycine + 17 L-Asparagine + 14 L-Arginine + 2 L-Tryptophan + 15 L-Phenylalanine + 20 L-Lysine + 7 L-Tyrosine + 23 L-Threonine + 5 L-Cysteine + 31 L-Leucine + 7 L-Histidine + 32 L-Valine + 13 L-Proline + 14 L-Isoleucine | cytoplasm | - | - | -
PAS_chr3_0649_Post_translation_PSTA_sec_RAC_complex | PAS_chr3_0649_peptide → PAS_chr3_0649_translocate_1 | cytoplasm | - | - | -
PAS_chr3_0649_Post_translation_PSTA_sec_Ssa1_Ydj1_Snl1_complex | H2O + ATP + PAS_chr3_0649_translocate_1 → H+ + Phosphate + ADP + PAS_chr3_0649_translocate_2 | cytoplasm | - | - | -
PAS_chr3_0649_Post_translation_PSTA_sec_SEC61SEC63C_complex | PAS_chr3_0649_translocate_2 → PAS_chr3_0649_translocate_3 | cytoplasm | - | - | -
PAS_chr3_0649_ERNG_NG_sec_OSTC_complex: PAS_chr3_0649_ERNG_NG_OSTC_complex ER N-glycosylation | (Glc)3(GlcNAc)2(Man)9(PP-Dol)1 + PAS_chr3_0649 → Dolichyl phosphate + PAS_chr3_0649_G3M9 | endoplasmic reticulum | - | - | -
PAS_chr3_0649_ERNG_FLI_NG_sec_Cwh41p_complex: PAS_chr3_0649_ERNG_FLI_NG_Cwh41p_complex ER Glycan trimming I | H2O + PAS_chr3_0649_G3M9 → D-Glucose + PAS_chr3_0649_G2M9 | endoplasmic reticulum | - | - | -
PAS_chr3_0649_ERNG_FLII_NG_sec_Rot2p_complex: PAS_chr3_0649_ERNG_FLII_NG_Rot2p_complex ER Glycan trimming II | H2O + PAS_chr3_0649_G2M9 → D-Glucose + PAS_chr3_0649_G1M9 | endoplasmic reticulum | - | - | -
PAS_chr3_0649_ERNG_FLIII_NG_sec_Rot2p_complex: PAS_chr3_0649_ERNG_FLIII_NG_Rot2p_complex ER Glycan trimming III | H2O + PAS_chr3_0649_G1M9 → D-Glucose + PAS_chr3_0649_M9 | endoplasmic reticulum | - | - | -
PAS_chr3_0649_ERNG_FLIV_NG_sec_Mns1p_complex: PAS_chr3_0649_ERNG_FLIV_NG_Mns1p_complex ER demanosylation I | H2O + PAS_chr3_0649_M9 → D-Mannose + PAS_chr3_0649_M8 | endoplasmic reticulum | - | - | -
PAS_chr3_0649_COPII_TransM_ERGL1B_sec_Sec12p_Sar1p_Sec23p_Sec24p_Bet1p_Bos1p_complex: PAS_chr3_0649_M8_COPII_TransM_ERGL1B_sec_Sec12p_Sar1p_Sec23p_Sec24p_Bet1p_Bos1p_complex Pre budding complex forming for soluble proteins | H2O + GTP + PAS_chr3_0649_M8 → Phosphate + H+ + GDP + PAS_chr3_0649_M8_COP_coated | endoplasmic reticulum | - | - | -
PAS_chr3_0649_COPII_TransM_ERGL1B_sec_Sec12p_Sar1p_Shl23p_Lst1p_Bet1p_Bos1p_complex: PAS_chr3_0649_M8_COPII_TransM_ERGL1B_sec_Sec12p_Sar1p_Shl23p_Lst1p_Bet1p_Bos1p_complex Pre budding complex forming for soluble proteins | H2O + GTP + PAS_chr3_0649_M8 → Phosphate + H+ + GDP + PAS_chr3_0649_M8_COP_coated | endoplasmic reticulum | - | - | -
PAS_chr3_0649_misfold_ERAD_sec_Kar2p_complex: PAS chr3 0649 M9 ERAD misfold sec Kar2p complex | 13 ATP + 13 H2O + PAS_chr3_0649_M9 → 13 ADP + 13 Phosphate + 13 H+ + PAS_chr3_0649_M9_misf | endoplasmic reticulum | - | - | -
PAS_chr3_0649_ERAD2B: PAS chr3 0649 M9 ERAD2B | PAS_chr3_0649_M9_misf → PAS_chr3_0649_M9_misf_G1 | endoplasmic reticulum | - | - | -
PAS_chr3_0649_ERAD3A_sec_Mns1p_complex: PAS_chr3_0649_M9_ER demanosylation_s_ERAD3A_sec_Mns1p_complex | H2O + PAS_chr3_0649_M9_misf_G1 → D-Mannose + PAS_chr3_0649_M9_misf_G2 | endoplasmic reticulum | - | - | -
PAS_chr3_0649_ERAD4A_sec_Mnl1p_Pdi1p_complex: PAS_chr3_0649_M9_ERNG_FL_NG_Htm1p_Pdi1P complex ER demanosylation | H2O + PAS_chr3_0649_M9_misf_G2 → D-Mannose + PAS_chr3_0649_M9_misf_G3 | endoplasmic reticulum | - | - | -
PAS_chr3_0649_ERAD5B: PAS chr3 0649 M9 GPImisfoldII | PAS_chr3_0649_M9_misf_G3 → PAS_chr3_0649_M9_misf_G4 | endoplasmic reticulum | - | - | -
PAS_chr3_0649_ERADL_sec_Ubc6p_Ubc7p_Yos9p_Hrd1p_Hrd3p_Der1p_Usa1p_complex: PAS_chr3_0649_M9_Survaliancecplx formation of misfoled protein_Yos9p_Hrd3p_Hrd1p_Usa1p_Der1p | PAS_chr3_0649_M9_misf_G4 → PAS_chr3_0649_M9_misf_G5 | endoplasmic reticulum | - | - | -
PAS_chr3_0649_cycle_accumulation: PAS chr3 0649 M9 cycle accumulation | PAS_chr3_0649_M9_misf → PAS_chr3_0649_M9_misf2 | endoplasmic reticulum | - | - | -
PAS_chr3_0649_cycle_accumulation_sec_acc_Kar2p_complex: PAS chr3 0649 M9 cycle accumulation sec acc kar2p complex | 130 ATP + 130 H2O + PAS_chr3_0649_M9_misf2 → 130 ADP + 130 Phosphate + 130 H+ + PAS_chr3_0649_M9_misfolding_acc | endoplasmic reticulum | - | - | -
PAS_chr3_0667_folding_c: PAS_chr3_0667 folding into c | PAS_chr3_0667_peptide → PAS_chr3_0667_folding | cytoplasm | - | - | -
PAS_chr3_0667_misfold_c: PAS_chr3_0667 Misfolding | PAS_chr3_0667_folding → PAS_chr3_0667_misfolding | cytoplasm | - | - | -
PAS_chr3_0667_degradation_misfolding_c: PAS_chr3_0667 Misfolding | PAS_chr3_0667_misfolding → PAS_chr3_0667_subunit | cytoplasm | - | - | -
r_PAS_chr3_0667_subunit_degradation | 258 H2O + 258 ATP + PAS_chr3_0667_subunit → 258 H+ + 258 Phosphate + 5 L-Glutamine + 21 L-Glutamate + 258 ADP + 2 L-Methionine + 13 L-Serine + 12 L-Alanine + 12 L-Aspartate + 13 Glycine + 10 L-Asparagine + 13 L-Arginine + 2 L-Tryptophan + 6 L-Phenylalanine + 16 L-Lysine + 6 L-Tyrosine + 11 L-Threonine + 2 L-Cysteine + 18 L-Leucine + 5 L-Histidine + 10 L-Valine + 7 L-Proline + 16 L-Isoleucine | cytoplasm | - | - | -
PAS_chr3_0674_Post_translation_PSTA_sec_RAC_complex | PAS_chr3_0674_peptide → PAS_chr3_0674_translocate_1 | cytoplasm | - | - | -
PAS_chr3_0674_Post_translation_PSTA_sec_Ssa1_Ydj1_Snl1_complex | H2O + ATP + PAS_chr3_0674_translocate_1 → H+ + Phosphate + ADP + PAS_chr3_0674_translocate_2 | cytoplasm | - | - | -
PAS_chr3_0674_Post_translation_PSTA_sec_SEC61SEC63C_complex | PAS_chr3_0674_translocate_2 → PAS_chr3_0674_translocate_3 | cytoplasm | - | - | -
PAS_chr3_0674_ERNG_NG_sec_OSTC_complex: PAS_chr3_0674_ERNG_NG_OSTC_complex ER N-glycosylation | 2 (Glc)3(GlcNAc)2(Man)9(PP-Dol)1 + PAS_chr3_0674 → 2 Dolichyl phosphate + PAS_chr3_0674_G3M9 | endoplasmic reticulum | - | - | -
PAS_chr3_0674_ERNG_FLI_NG_sec_Cwh41p_complex: PAS_chr3_0674_ERNG_FLI_NG_Cwh41p_complex ER Glycan trimming I | 2 H2O + PAS_chr3_0674_G3M9 → 2 D-Glucose + PAS_chr3_0674_G2M9 | endoplasmic reticulum | - | - | -
PAS_chr3_0674_ERNG_FLII_NG_sec_Rot2p_complex: PAS_chr3_0674_ERNG_FLII_NG_Rot2p_complex ER Glycan trimming II | 2 H2O + PAS_chr3_0674_G2M9 → 2 D-Glucose + PAS_chr3_0674_G1M9 | endoplasmic reticulum | - | - | -
PAS_chr3_0674_ERNG_FLIII_NG_sec_Rot2p_complex: PAS_chr3_0674_ERNG_FLIII_NG_Rot2p_complex ER Glycan trimming III | 2 H2O + PAS_chr3_0674_G1M9 → 2 D-Glucose + PAS_chr3_0674_M9 | endoplasmic reticulum | - | - | -
PAS_chr3_0674_ERNG_FLIV_NG_sec_Mns1p_complex: PAS_chr3_0674_ERNG_FLIV_NG_Mns1p_complex ER demanosylation I | 2 H2O + PAS_chr3_0674_M9 → 2 D-Mannose + PAS_chr3_0674_M8 | endoplasmic reticulum | - | - | -
PAS_chr3_0674_COPII_TransM_ERGL1B_sec_Sec12p_Sar1p_Sec23p_Sec24p_Bet1p_Bos1p_complex: PAS_chr3_0674_M8_COPII_TransM_ERGL1B_sec_Sec12p_Sar1p_Sec23p_Sec24p_Bet1p_Bos1p_complex Pre budding complex forming for soluble proteins | H2O + GTP + PAS_chr3_0674_M8 → Phosphate + H+ + GDP + PAS_chr3_0674_M8_COP_coated | endoplasmic reticulum | - | - | -
PAS_chr3_0674_COPII_TransM_ERGL1B_sec_Sec12p_Sar1p_Shl23p_Lst1p_Bet1p_Bos1p_complex: PAS_chr3_0674_M8_COPII_TransM_ERGL1B_sec_Sec12p_Sar1p_Shl23p_Lst1p_Bet1p_Bos1p_complex Pre budding complex forming for soluble proteins | H2O + GTP + PAS_chr3_0674_M8 → Phosphate + H+ + GDP + PAS_chr3_0674_M8_COP_coated | endoplasmic reticulum | - | - | -
PAS_chr3_0674_misfold_ERAD_sec_Kar2p_complex: PAS chr3 0674 M9 ERAD misfold sec Kar2p complex | 13 ATP + 13 H2O + PAS_chr3_0674_M9 → 13 ADP + 13 Phosphate + 13 H+ + PAS_chr3_0674_M9_misf | endoplasmic reticulum | - | - | -
PAS_chr3_0674_ERAD2B: PAS chr3 0674 M9 ERAD2B | PAS_chr3_0674_M9_misf → PAS_chr3_0674_M9_misf_G1 | endoplasmic reticulum | - | - | -
PAS_chr3_0674_ERAD3A_sec_Mns1p_complex: PAS_chr3_0674_M9_ER demanosylation_s_ERAD3A_sec_Mns1p_complex | 2 H2O + PAS_chr3_0674_M9_misf_G1 → 2 D-Mannose + PAS_chr3_0674_M9_misf_G2 | endoplasmic reticulum | - | - | -
PAS_chr3_0674_ERAD4A_sec_Mnl1p_Pdi1p_complex: PAS_chr3_0674_M9_ERNG_FL_NG_Htm1p_Pdi1P complex ER demanosylation | 2 H2O + PAS_chr3_0674_M9_misf_G2 → 2 D-Mannose + PAS_chr3_0674_M9_misf_G3 | endoplasmic reticulum | - | - | -
PAS_chr3_0674_ERAD5B: PAS chr3 0674 M9 GPImisfoldII | PAS_chr3_0674_M9_misf_G3 → PAS_chr3_0674_M9_misf_G4 | endoplasmic reticulum | - | - | -